A KEGG organism pathway
Organism: Helicobacter pylori UM066 (Prokaryotes > Bacteria > Campylobacterota > Helicobacter)
Projected from a reference pathway through KEGG orthologs, so not all of it need apply to this organism.

Reaction sequence 1 (genes listed for only part of it):
1. CO2 + D-Ribulose 1,5-bisphosphate => 3-Phospho-D-glycerate. Reaction R00024. No gene is listed for this step.
2. 3-Phospho-D-glycerate => 3-Phospho-D-glyceroyl phosphate. ATP + 3-Phospho-D-glycerate <=> ADP + 3-Phospho-D-glyceroyl phosphate (R01512, EC 2.7.2.3). Catalysed by phosphoglycerate kinase: pgk (K751_08540).
3. 3-Phospho-D-glyceroyl phosphate => D-Glyceraldehyde 3-phosphate. D-Glyceraldehyde 3-phosphate + Orthophosphate + NAD+ <=> 3-Phospho-D-glyceroyl phosphate + NADH + H+ (R01061, EC 1.2.1.12). Catalysed by glyceraldehyde 3-phosphate dehydrogenase (phosphorylating): K751_07470, K751_02850.
4. D-Glyceraldehyde 3-phosphate <=> Glycerone phosphate (R01015, EC 5.3.1.1). Catalysed by triosephosphate isomerase (TIM): K751_06665.
5. D-Glyceraldehyde 3-phosphate + Glycerone phosphate => D-Fructose 1,6-bisphosphate. D-Fructose 1,6-bisphosphate <=> Glycerone phosphate + D-Glyceraldehyde 3-phosphate (R01068, EC 4.1.2.13). Catalysed by fructose-bisphosphate aldolase, class II: kbaY (K751_06755).
6. D-Fructose 1,6-bisphosphate => D-Fructose 6-phosphate. D-Fructose 1,6-bisphosphate + H2O <=> D-Fructose 6-phosphate + Orthophosphate (R00762, EC 3.1.3.11). Catalysed by fructose-1,6-bisphosphatase I: K751_08065.
7. D-Fructose 6-phosphate + D-Glyceraldehyde 3-phosphate <=> D-Erythrose 4-phosphate + D-Xylulose 5-phosphate (R01067, EC 2.2.1.1). Catalysed by transketolase: K751_05655.
8. D-Erythrose 4-phosphate + Glycerone phosphate => Sedoheptulose 1,7-bisphosphate. Sedoheptulose 1,7-bisphosphate <=> Glycerone phosphate + D-Erythrose 4-phosphate (R01829, EC 4.1.2.13). Catalysed by fructose-bisphosphate aldolase, class II: kbaY.
9. From the product of step 7: D-Erythrose 4-phosphate + D-Fructose 6-phosphate => Sedoheptulose 7-phosphate + D-Glyceraldehyde 3-phosphate. Sedoheptulose 7-phosphate + D-Glyceraldehyde 3-phosphate <=> D-Erythrose 4-phosphate + D-Fructose 6-phosphate (R08575, EC 2.2.1.2). Catalysed by transaldolase: K751_00295.
10. From the product of step 8: Sedoheptulose 1,7-bisphosphate => Sedoheptulose 7-phosphate. Reaction R01845. No gene is listed for this step.
11. Sedoheptulose 7-phosphate + D-Glyceraldehyde 3-phosphate <=> D-Ribose 5-phosphate + D-Xylulose 5-phosphate (R01641, EC 2.2.1.1). Catalysed by transketolase: K751_05655.
12. D-Ribose 5-phosphate <=> D-Ribulose 5-phosphate (R01056, EC 5.3.1.6). Catalysed by ribose 5-phosphate isomerase B: K751_03490.
13. From the product of step 11: D-Xylulose 5-phosphate => D-Ribulose 5-phosphate. D-Ribulose 5-phosphate <=> D-Xylulose 5-phosphate (R01529, EC 5.1.3.1). Catalysed by ribulose-phosphate 3-epimerase: K751_08070.
14. D-Ribulose 5-phosphate => D-Ribulose 1,5-bisphosphate. Reaction R01523. No gene is listed for this step.

This pathway is Carbon fixation in photosynthetic organisms - Helicobacter pylori UM066.
KEGG pathway hpyu00710
Class: Metabolism > Energy metabolism
